Metabolic pathways - Pseudorhodobacter turbinis (part 3 of 8)
KEGG pathway pseb01100
Organism: Pseudorhodobacter turbinis (Prokaryotes > Bacteria > Alphaproteobacteria > Pseudorhodobacter)
Derived from the reference map by orthology, which does not show that the pathway is active here.

## Fatty acid biosynthesis, initiation (module M00082, complete in this genome)
Step 4: Acetyl-[acyl-carrier protein] + Malonyl-[acyl-carrier protein] <=> Acetoacetyl-[acp]. Reaction R04355 (fabB, fabF), as in step 1 of module M00083.
- Alternative to steps 3-4: Acetyl-CoA + Malonyl-[acyl-carrier protein] <=> Acetoacetyl-[acp]. Acetyl-CoA + Malonyl-[acyl-carrier protein] <=> Acetoacetyl-[acp] + CoA + CO2 (R10707, EC 2.3.1.180). Catalysed by 3-oxoacyl-[acyl-carrier-protein] synthase III: EOK75_13550.

## dTDP-L-Rha biosynthesis, Glc-1P => dTDP-L-Rha (module M00793, complete in this genome)
Step 1: D-Glucose 1-phosphate <=> dTDP-glucose. dTTP + D-Glucose 1-phosphate <=> Diphosphate + dTDP-glucose (R02328, EC 2.7.7.24). Catalysed by glucose-1-phosphate thymidylyltransferase: rfbA (EOK75_17880).
Step 2: dTDP-glucose <=> dTDP-4-oxo-6-deoxy-D-glucose. dTDP-glucose <=> dTDP-4-oxo-6-deoxy-D-glucose + H2O (R06513, EC 4.2.1.46). Catalysed by dTDP-glucose 4,6-dehydratase: rfbB (EOK75_09205).
Step 3: dTDP-4-oxo-6-deoxy-D-glucose <=> dTDP-4-dehydro-beta-L-rhamnose (R06514, EC 5.1.3.13). Catalysed by dTDP-4-dehydrorhamnose 3,5-epimerase: rfbC (EOK75_09200).
Step 4: dTDP-4-dehydro-beta-L-rhamnose <=> dTDP-L-rhamnose. dTDP-L-rhamnose + NADP+ <=> dTDP-4-dehydro-beta-L-rhamnose + NADPH + H+ (R02777, EC 1.1.1.133). Catalysed by dTDP-4-dehydrorhamnose reductase: rfbD (EOK75_09210).

## Lipoic acid biosynthesis, plants and bacteria, octanoyl-ACP => dihydrolipoyl-E2/H (module M00881, complete in this genome)
Step 1: Octanoyl-[acp] <=> [Lipoyl-carrier protein E2]-N6-octanoyl-L-lysine. Octanoyl-[acp] + Lipoyl-carrier protein E2 <=> [Lipoyl-carrier protein E2]-N6-octanoyl-L-lysine + Acyl-carrier protein (R12427, EC 2.3.1.181). Catalysed by lipoyl(octanoyl) transferase: lipB (EOK75_14365).
Step 2: [Lipoyl-carrier protein E2]-N6-octanoyl-L-lysine <=> Enzyme N6-(dihydrolipoyl)lysine. [Lipoyl-carrier protein E2]-N6-octanoyl-L-lysine + [Fe-S] cluster scaffold protein carrying a [4Fe-4S]2+ cluster + 2 S-Adenosyl-L-methionine + 2 Reduced [2Fe-2S] ferredoxin + 8 H+ <=> Enzyme N6-(dihydrolipoyl)lysine + [Fe-S] cluster scaffold protein + 2 Hydrogen sulfide + 4 Fe2+ + 2 L-Methionine + 2 5'-Deoxyadenosine + 2 Oxidized [2Fe-2S] ferredoxin (R12423, EC 2.8.1.8). Catalysed by lipoyl synthase: lipA (EOK75_02765).
Step 3: From the substrate of step 1: Octanoyl-[acp] <=> [Glycine cleavage system H]-N6-octanoyl-L-lysine. Octanoyl-[acp] + Glycine cleavage system H <=> [Glycine cleavage system H]-N6-octanoyl-L-lysine + Acyl-carrier protein (R12428, EC 2.3.1.181). Catalysed by lipoyl(octanoyl) transferase: lipB.
Step 4: [Glycine cleavage system H]-N6-octanoyl-L-lysine <=> Dihydrolipoylprotein. [Glycine cleavage system H]-N6-octanoyl-L-lysine + [Fe-S] cluster scaffold protein carrying a [4Fe-4S]2+ cluster + 2 S-Adenosyl-L-methionine + 2 Reduced [2Fe-2S] ferredoxin + 8 H+ <=> Dihydrolipoylprotein + [Fe-S] cluster scaffold protein + 2 Hydrogen sulfide + 4 Fe2+ + 2 L-Methionine + 2 5'-Deoxyadenosine + 2 Oxidized [2Fe-2S] ferredoxin (R12424, EC 2.8.1.8). Catalysed by lipoyl synthase: lipA.

## Guanine ribonucleotide degradation, GMP => Urate (module M00959, complete in this genome)
Step 1: GMP <=> Guanosine. GMP + H2O <=> Guanosine + Orthophosphate (R01227, EC 3.1.3.5). Catalysed by 5'/3'-nucleotidase: surE; 5'-nucleotidase / UDP-sugar diphosphatase: EOK75_09490.
Step 2: Guanosine <=> Guanine. Guanosine + Orthophosphate <=> Guanine + alpha-D-Ribose 1-phosphate (R02147, EC 2.4.2.1). Catalysed by purine-nucleoside phosphorylase: deoD; purine-nucleoside/S-methyl-5'-thioadenosine phosphorylase / adenosine deaminase: pgeF.
Step 3: Guanine <=> Xanthine. Guanine + H2O <=> Xanthine + Ammonia (R01676, EC 3.5.4.3). Catalysed by guanine deaminase: guaD (EOK75_08870).
Step 4: Xanthine <=> Urate. Reaction R02103 (xdhA, xdhB), as in step 7 of module M00958.

## Serine biosynthesis, glycerate-3P => serine (module M00020, complete in this genome)
Step 1: 3-Phospho-D-glycerate <=> 3-Phosphonooxypyruvate. 3-Phospho-D-glycerate + NAD+ <=> 3-Phosphonooxypyruvate + NADH + H+ (R01513, EC 1.1.1.95). Catalysed by D-3-phosphoglycerate dehydrogenase / 2-oxoglutarate reductase: EOK75_01140, EOK75_18260, EOK75_18765, EOK75_20025.
Step 2: 3-Phosphonooxypyruvate <=> O-Phospho-L-serine. O-Phospho-L-serine + 2-Oxoglutarate <=> 3-Phosphonooxypyruvate + L-Glutamate (R04173, EC 2.6.1.52). Catalysed by phosphoserine aminotransferase: EOK75_18255.
Step 3: O-Phospho-L-serine <=> L-Serine. O-Phospho-L-serine + H2O <=> L-Serine + Orthophosphate (R00582, EC 3.1.3.3). Catalysed by phosphoserine phosphatase: serB (EOK75_08550).

## Proline biosynthesis, glutamate => proline (module M00015, complete in this genome)
Step 1: L-Glutamate <=> L-Glutamyl 5-phosphate. ATP + L-Glutamate <=> ADP + L-Glutamyl 5-phosphate (R00239, EC 2.7.2.11). Catalysed by glutamate 5-kinase: EOK75_03910, proB (EOK75_18965).
Step 2: L-Glutamyl 5-phosphate <=> L-Glutamate 5-semialdehyde. L-Glutamate 5-semialdehyde + Orthophosphate + NADP+ <=> L-Glutamyl 5-phosphate + NADPH + H+ (R03313, EC 1.2.1.41). Catalysed by glutamate-5-semialdehyde dehydrogenase: EOK75_03885, EOK75_18955.
Step 3: L-Glutamate 5-semialdehyde <=> (S)-1-Pyrroline-5-carboxylate. L-Glutamate 5-semialdehyde <=> (S)-1-Pyrroline-5-carboxylate + H2O (R03314). Non-enzymatic.
Step 4: (S)-1-Pyrroline-5-carboxylate <=> L-Proline. L-Proline + NADP+ <=> (S)-1-Pyrroline-5-carboxylate + NADPH + H+ (R01251, EC 1.5.1.2). Catalysed by pyrroline-5-carboxylate reductase: EOK75_15530, proC (EOK75_18960).

## UDP-Glc biosynthesis, Glc => UDP-Glc (module M00549, complete in this genome)
Step 1: alpha-D-Glucose <=> alpha-D-Glucose 6-phosphate. ATP + alpha-D-Glucose <=> ADP + alpha-D-Glucose 6-phosphate (R01786, EC 2.7.1.2). Catalysed by glucokinase: EOK75_13590.
Step 2: alpha-D-Glucose 6-phosphate <=> D-Glucose 1-phosphate. D-Glucose 1-phosphate <=> alpha-D-Glucose 6-phosphate (R00959, EC 5.4.2.2). Catalysed by phosphoglucomutase: EOK75_13585.
Step 3: D-Glucose 1-phosphate <=> UDP-glucose. UTP + D-Glucose 1-phosphate <=> Diphosphate + UDP-glucose (R00289, EC 2.7.7.9). Catalysed by UTP--glucose-1-phosphate uridylyltransferase: galU (EOK75_10350).

## Betaine biosynthesis, choline => betaine (module M00555, complete in this genome)
Step 1: Choline <=> Betaine aldehyde. Choline + Acceptor <=> Betaine aldehyde + Reduced acceptor (R01025, EC 1.1.99.1). Catalysed by choline dehydrogenase: betA (EOK75_12600).
Step 2: Betaine aldehyde <=> Betaine. Betaine aldehyde + NAD+ + H2O <=> Betaine + NADH + 2 H+ (R02565, EC 1.2.1.8). Catalysed by betaine-aldehyde dehydrogenase: betB (EOK75_12595). Alternatively: Betaine aldehyde + NADP+ + H2O <=> Betaine + NADPH + 2 H+ (R02566, EC 1.2.1.8). Catalysed by betaine-aldehyde dehydrogenase: betB.

## Phosphatidylcholine (PC) biosynthesis, PE => PC (module M00091, complete in this genome)
Step 1: Phosphatidylethanolamine <=> Phosphatidyl-N-methylethanolamine. S-Adenosyl-L-methionine + Phosphatidylethanolamine <=> S-Adenosyl-L-homocysteine + Phosphatidyl-N-methylethanolamine (R02056, EC 2.1.1.17). Catalysed by phosphatidylethanolamine/phosphatidyl-N-methylethanolamine N-methyltransferase: EOK75_04295.
Step 2: Phosphatidyl-N-methylethanolamine <=> Phosphatidyl-N-dimethylethanolamine. S-Adenosyl-L-methionine + Phosphatidyl-N-methylethanolamine <=> S-Adenosyl-L-homocysteine + Phosphatidyl-N-dimethylethanolamine (R03424, EC 2.1.1.71). Catalysed by phosphatidylethanolamine/phosphatidyl-N-methylethanolamine N-methyltransferase: EOK75_04295.
Step 3: Phosphatidyl-N-dimethylethanolamine <=> Phosphatidylcholine. S-Adenosyl-L-methionine + Phosphatidyl-N-dimethylethanolamine <=> S-Adenosyl-L-homocysteine + Phosphatidylcholine (R01320, EC 2.1.1.71). Catalysed by phosphatidylethanolamine/phosphatidyl-N-methylethanolamine N-methyltransferase: EOK75_04295.

## Phosphatidylethanolamine (PE) biosynthesis, PA => PS => PE (module M00093, complete in this genome)
Step 1: Phosphatidate <=> CDP-diacylglycerol. CTP + Phosphatidate <=> Diphosphate + CDP-diacylglycerol (R01799, EC 2.7.7.41). Catalysed by phosphatidate cytidylyltransferase: EOK75_14000.
Step 2: CDP-diacylglycerol <=> Phosphatidylserine. CDP-diacylglycerol + L-Serine <=> CMP + Phosphatidylserine (R01800, EC 2.7.8.8). Catalysed by CDP-diacylglycerol---serine O-phosphatidyltransferase: pssA (EOK75_11345).
Step 3: Phosphatidylserine <=> Phosphatidylethanolamine. Phosphatidylserine <=> Phosphatidylethanolamine + CO2 (R02055, EC 4.1.1.65). Catalysed by phosphatidylserine decarboxylase: EOK75_11350.

## Arginine biosynthesis, ornithine => arginine (module M00844, complete in this genome)
Step 1: Carbamoyl phosphate + L-Ornithine <=> L-Citrulline. Carbamoyl phosphate + L-Ornithine <=> Orthophosphate + L-Citrulline (R01398, EC 2.1.3.3). Catalysed by ornithine carbamoyltransferase: argF (EOK75_01185), argF (EOK75_05175).
Step 2: L-Citrulline + L-Aspartate <=> N-(L-Arginino)succinate. ATP + L-Citrulline + L-Aspartate <=> AMP + Diphosphate + N-(L-Arginino)succinate (R01954, EC 6.3.4.5). Catalysed by argininosuccinate synthase: EOK75_08660.
Step 3: N-(L-Arginino)succinate <=> L-Arginine + Fumarate. N-(L-Arginino)succinate <=> Fumarate + L-Arginine (R01086, EC 4.3.2.1). Catalysed by argininosuccinate lyase: argH (EOK75_11225), argH (EOK75_14635).

## GDP-Man biosynthesis, Fru-6P => GDP-Man (module M01000, complete in this genome)
Step 1: D-Fructose 6-phosphate <=> D-Mannose 6-phosphate. D-Mannose 6-phosphate <=> D-Fructose 6-phosphate (R00772, EC 5.3.1.8). Catalysed by mannose-1-phosphate guanylyltransferase / mannose-6-phosphate isomerase: EOK75_20525.
Step 2: D-Mannose 6-phosphate <=> D-Mannose 1-phosphate (R01818, EC 5.4.2.8). Catalysed by phosphomannomutase: EOK75_03415.
Step 3: D-Mannose 1-phosphate <=> GDP-mannose. GTP + D-Mannose 1-phosphate <=> Diphosphate + GDP-mannose (R00885, EC 2.7.7.13). Catalysed by mannose-1-phosphate guanylyltransferase / mannose-6-phosphate isomerase: EOK75_20525.

## Cysteine biosynthesis, serine => cysteine (module M00021, complete in this genome)
Step 1: L-Serine <=> O-Acetyl-L-serine. L-Serine + Acetyl-CoA <=> O-Acetyl-L-serine + CoA (R00586, EC 2.3.1.30). Catalysed by serine O-acetyltransferase: cysE (EOK75_01600).
Step 2: O-Acetyl-L-serine + Hydrogen sulfide <=> L-Cysteine. O-Acetyl-L-serine + Hydrogen sulfide <=> L-Cysteine + Acetate (R00897, EC 2.5.1.47). Catalysed by cysteine synthase: EOK75_18430.

## C10-C20 isoprenoid biosynthesis, bacteria (module M00364, complete in this genome)
Step 1: Dimethylallyl diphosphate + Isopentenyl diphosphate <=> Geranyl diphosphate. Dimethylallyl diphosphate + Isopentenyl diphosphate <=> Diphosphate + Geranyl diphosphate (R01658, EC 2.5.1.1). Catalysed by farnesyl diphosphate synthase: EOK75_07650.
Step 2: Geranyl diphosphate + Isopentenyl diphosphate <=> trans,trans-Farnesyl diphosphate. Geranyl diphosphate + Isopentenyl diphosphate <=> Diphosphate + trans,trans-Farnesyl diphosphate (R02003, EC 2.5.1.10). Catalysed by farnesyl diphosphate synthase: EOK75_07650.
Step 3: trans,trans-Farnesyl diphosphate + Isopentenyl diphosphate <=> Geranylgeranyl diphosphate. Reaction R02061. No gene is listed for this step.

## Polyamine biosynthesis, arginine => ornithine => putrescine (module M00134, complete in this genome)
Step 1: L-Arginine <=> L-Ornithine. L-Arginine + H2O <=> L-Ornithine + Urea (R00551, EC 3.5.3.1). Catalysed by arginase: rocF (EOK75_13895).
Step 2: L-Ornithine <=> Putrescine. L-Ornithine <=> Putrescine + CO2 (R00670, EC 4.1.1.17). Catalysed by ornithine decarboxylase: EOK75_14145.

## Glutathione biosynthesis, glutamate => glutathione (module M00118, complete in this genome)
Step 1: L-Glutamate <=> gamma-L-Glutamyl-L-cysteine. ATP + L-Glutamate + L-Cysteine <=> ADP + Orthophosphate + gamma-L-Glutamyl-L-cysteine (R00894, EC 6.3.2.2). Catalysed by glutamate---cysteine ligase: EOK75_11775.
Step 2: gamma-L-Glutamyl-L-cysteine <=> Glutathione. ATP + gamma-L-Glutamyl-L-cysteine + Glycine <=> ADP + Orthophosphate + Glutathione (R00497, EC 6.3.2.3). Catalysed by glutathione synthase: gshB (EOK75_12115).

## Phosphate acetyltransferase-acetate kinase pathway, acetyl-CoA => acetate (module M00579, complete in this genome)
Step 1: Acetyl-CoA <=> Acetyl phosphate. Acetyl-CoA + Orthophosphate <=> CoA + Acetyl phosphate (R00230, EC 2.3.1.8). Catalysed by phosphate acetyltransferase: EOK75_19030.
Step 2: Acetyl phosphate <=> Acetate. ATP + Acetate <=> ADP + Acetyl phosphate (R00315, EC 2.7.2.1). Catalysed by acetate kinase: EOK75_19025.

## CAM (Crassulacean acid metabolism), light (module M00169, complete in this genome)
Step 1: (S)-Malate <=> Pyruvate + CO2. (S)-Malate + NADP+ <=> Pyruvate + CO2 + NADPH + H+ (R00216, EC 1.1.1.40). Catalysed by malate dehydrogenase (oxaloacetate-decarboxylating)(NADP+): EOK75_08645, EOK75_19970.
Step 2: Pyruvate <=> Phosphoenolpyruvate. ATP + Pyruvate + Orthophosphate <=> AMP + Phosphoenolpyruvate + Diphosphate (R00206, EC 2.7.9.1). Catalysed by pyruvate, orthophosphate dikinase: EOK75_14460.

## Proline degradation, proline => glutamate (module M00970, complete in this genome)
Step 1: L-Proline <=> (S)-1-Pyrroline-5-carboxylate. L-Proline + Quinone <=> (S)-1-Pyrroline-5-carboxylate + Hydroquinone (R01253, EC 1.5.5.2). Catalysed by RHH-type transcriptional regulator, proline utilization regulon repressor / proline dehydrogenase / delta 1-pyrroline-5-carboxylate dehydrogenase: putA (EOK75_19190).
Step 2: (S)-1-Pyrroline-5-carboxylate <=> L-Glutamate 5-semialdehyde. L-Glutamate 5-semialdehyde <=> (S)-1-Pyrroline-5-carboxylate + H2O (R03314). Non-enzymatic.
Step 3: L-Glutamate 5-semialdehyde <=> L-Glutamate. L-Glutamate 5-semialdehyde + NADP+ + H2O <=> L-Glutamate + NADPH + H+ (R13148, EC 1.2.1.88). Catalysed by RHH-type transcriptional regulator, proline utilization regulon repressor / proline dehydrogenase / delta 1-pyrroline-5-carboxylate dehydrogenase: putA.

## UDP-GlcA/GalA biosynthesis, UDP-Glc => UDP-GlcA => UDP-GalA (module M00999, complete in this genome)
Step 1: UDP-glucose <=> UDP-glucuronate. UDP-glucose + H2O + 2 NAD+ <=> UDP-glucuronate + 2 NADH + 2 H+ (R00286, EC 1.1.1.22). Catalysed by UDPglucose 6-dehydrogenase: EOK75_20640.
Step 2: UDP-glucuronate <=> UDP-D-galacturonate (R01385, EC 5.1.3.6). Catalysed by UDP-glucuronate 4-epimerase: EOK75_15695.

## beta-Oxidation (module M00087, partly present)
Step 1: Palmitoyl-CoA <=> trans-Hexadec-2-enoyl-CoA. Palmitoyl-CoA + FAD <=> trans-Hexadec-2-enoyl-CoA + FADH2 (R01279, EC 1.3.8.7). Catalysed by acyl-CoA dehydrogenase: EOK75_00190, EOK75_06640, EOK75_14585, EOK75_18785.
Step 2: trans-Hexadec-2-enoyl-CoA <=> (S)-3-Hydroxyhexadecanoyl-CoA. (S)-3-Hydroxyhexadecanoyl-CoA <=> trans-Hexadec-2-enoyl-CoA + H2O (R04738, EC 4.2.1.17). Catalysed by 3-hydroxyacyl-CoA dehydrogenase / enoyl-CoA hydratase / 3-hydroxybutyryl-CoA epimerase: EOK75_15510.
Step 3: (S)-3-Hydroxyhexadecanoyl-CoA <=> 3-Oxopalmitoyl-CoA. (S)-3-Hydroxyhexadecanoyl-CoA + NAD+ <=> 3-Oxopalmitoyl-CoA + NADH + H+ (R04737, EC 1.1.1.35). Catalysed by 3-hydroxyacyl-CoA dehydrogenase / enoyl-CoA hydratase / 3-hydroxybutyryl-CoA epimerase: EOK75_15510; 3-hydroxyacyl-CoA dehydrogenase: EOK75_00165, EOK75_12330.
Step 4: 3-Oxopalmitoyl-CoA <=> Tetradecanoyl-CoA + Acetyl-CoA. Reaction R03991. No gene is listed for this step.
Step 5: Tetradecanoyl-CoA <=> trans-Tetradec-2-enoyl-CoA. Tetradecanoyl-CoA + FAD <=> trans-Tetradec-2-enoyl-CoA + FADH2 (R03990, EC 1.3.8.7). Catalysed by acyl-CoA dehydrogenase: EOK75_00190, EOK75_06640, EOK75_14585, EOK75_18785.
Step 6: trans-Tetradec-2-enoyl-CoA <=> (S)-3-Hydroxytetradecanoyl-CoA. (S)-3-Hydroxytetradecanoyl-CoA <=> trans-Tetradec-2-enoyl-CoA + H2O (R04740, EC 4.2.1.17). Catalysed by 3-hydroxyacyl-CoA dehydrogenase / enoyl-CoA hydratase / 3-hydroxybutyryl-CoA epimerase: EOK75_15510.
Step 7: (S)-3-Hydroxytetradecanoyl-CoA <=> 3-Oxotetradecanoyl-CoA. (S)-3-Hydroxytetradecanoyl-CoA + NAD+ <=> 3-Oxotetradecanoyl-CoA + NADH (R04739, EC 1.1.1.35). Catalysed by 3-hydroxyacyl-CoA dehydrogenase / enoyl-CoA hydratase / 3-hydroxybutyryl-CoA epimerase: EOK75_15510; 3-hydroxyacyl-CoA dehydrogenase: EOK75_00165, EOK75_12330.
Step 8: 3-Oxotetradecanoyl-CoA <=> Lauroyl-CoA + Acetyl-CoA. Reaction R03858. No gene is listed for this step.
Step 9: Lauroyl-CoA <=> 2-trans-Dodecenoyl-CoA. Lauroyl-CoA + FAD <=> 2-trans-Dodecenoyl-CoA + FADH2 (R03857, EC 1.3.8.7). Catalysed by acyl-CoA dehydrogenase: EOK75_00190, EOK75_06640, EOK75_14585, EOK75_18785.
Step 10: 2-trans-Dodecenoyl-CoA <=> (S)-3-Hydroxydodecanoyl-CoA. (S)-3-Hydroxydodecanoyl-CoA <=> 2-trans-Dodecenoyl-CoA + H2O (R04170, EC 4.2.1.17). Catalysed by 3-hydroxyacyl-CoA dehydrogenase / enoyl-CoA hydratase / 3-hydroxybutyryl-CoA epimerase: EOK75_15510.
Step 11: (S)-3-Hydroxydodecanoyl-CoA <=> 3-Oxododecanoyl-CoA. (S)-3-Hydroxydodecanoyl-CoA + NAD+ <=> 3-Oxododecanoyl-CoA + NADH + H+ (R04741, EC 1.1.1.35). Catalysed by 3-hydroxyacyl-CoA dehydrogenase / enoyl-CoA hydratase / 3-hydroxybutyryl-CoA epimerase: EOK75_15510; 3-hydroxyacyl-CoA dehydrogenase: EOK75_00165, EOK75_12330.
Step 12: 3-Oxododecanoyl-CoA <=> Decanoyl-CoA + Acetyl-CoA. Reaction R04742. No gene is listed for this step.
Step 13: Decanoyl-CoA <=> trans-Dec-2-enoyl-CoA. Decanoyl-CoA + FAD <=> trans-Dec-2-enoyl-CoA + FADH2 (R04754, EC 1.3.8.7). Catalysed by acyl-CoA dehydrogenase: EOK75_00190, EOK75_06640, EOK75_14585, EOK75_18785.
Step 14: trans-Dec-2-enoyl-CoA <=> (S)-Hydroxydecanoyl-CoA. (S)-Hydroxydecanoyl-CoA <=> trans-Dec-2-enoyl-CoA + H2O (R04744, EC 4.2.1.17). Catalysed by 3-hydroxyacyl-CoA dehydrogenase / enoyl-CoA hydratase / 3-hydroxybutyryl-CoA epimerase: EOK75_15510.
Step 15: (S)-Hydroxydecanoyl-CoA <=> 3-Oxodecanoyl-CoA. (S)-Hydroxydecanoyl-CoA + NAD+ <=> 3-Oxodecanoyl-CoA + NADH + H+ (R04743, EC 1.1.1.35). Catalysed by 3-hydroxyacyl-CoA dehydrogenase: EOK75_00165, EOK75_12330.
Step 16: 3-Oxodecanoyl-CoA <=> Octanoyl-CoA + Acetyl-CoA. Reaction R03778. No gene is listed for this step.
Step 17: Octanoyl-CoA <=> trans-Oct-2-enoyl-CoA. Octanoyl-CoA + FAD <=> trans-Oct-2-enoyl-CoA + FADH2 (R03777, EC 1.3.8.7). Catalysed by acyl-CoA dehydrogenase: EOK75_00190, EOK75_06640, EOK75_14585, EOK75_18785.
Step 18: trans-Oct-2-enoyl-CoA <=> (S)-3-Hydroxyoctanoyl-CoA. (S)-3-Hydroxyoctanoyl-CoA <=> trans-Oct-2-enoyl-CoA + H2O (R04746, EC 4.2.1.17). Catalysed by 3-hydroxyacyl-CoA dehydrogenase / enoyl-CoA hydratase / 3-hydroxybutyryl-CoA epimerase: EOK75_15510.
Step 19: (S)-3-Hydroxyoctanoyl-CoA <=> 3-Oxooctanoyl-CoA. (S)-3-Hydroxyoctanoyl-CoA + NAD+ <=> 3-Oxooctanoyl-CoA + NADH + H+ (R04745, EC 1.1.1.35). Catalysed by 3-hydroxyacyl-CoA dehydrogenase / enoyl-CoA hydratase / 3-hydroxybutyryl-CoA epimerase: EOK75_15510; 3-hydroxyacyl-CoA dehydrogenase: EOK75_00165, EOK75_12330.
Step 20: 3-Oxooctanoyl-CoA <=> Hexanoyl-CoA + Acetyl-CoA. Reaction R04747. No gene is listed for this step.
Step 21: Hexanoyl-CoA <=> trans-Hex-2-enoyl-CoA. Hexanoyl-CoA + FAD <=> trans-Hex-2-enoyl-CoA + FADH2 (R04751, EC 1.3.8.7). Catalysed by acyl-CoA dehydrogenase: EOK75_00190, EOK75_06640, EOK75_14585, EOK75_18785.
Step 22: trans-Hex-2-enoyl-CoA <=> (S)-Hydroxyhexanoyl-CoA. (S)-Hydroxyhexanoyl-CoA <=> trans-Hex-2-enoyl-CoA + H2O (R04749, EC 4.2.1.17). Catalysed by 3-hydroxyacyl-CoA dehydrogenase / enoyl-CoA hydratase / 3-hydroxybutyryl-CoA epimerase: EOK75_15510.
Step 23: (S)-Hydroxyhexanoyl-CoA <=> 3-Oxohexanoyl-CoA. (S)-Hydroxyhexanoyl-CoA + NAD+ <=> 3-Oxohexanoyl-CoA + NADH + H+ (R04748, EC 1.1.1.35). Catalysed by 3-hydroxyacyl-CoA dehydrogenase / enoyl-CoA hydratase / 3-hydroxybutyryl-CoA epimerase: EOK75_15510; 3-hydroxyacyl-CoA dehydrogenase: EOK75_00165, EOK75_12330.
Step 24: 3-Oxohexanoyl-CoA <=> Butanoyl-CoA + Acetyl-CoA. Acetyl-CoA + Butanoyl-CoA <=> CoA + 3-Oxohexanoyl-CoA (R01177, EC 2.3.1.9). Catalysed by acetyl-CoA C-acetyltransferase: EOK75_07855, EOK75_08220, EOK75_11245, EOK75_15505.
Step 25: Butanoyl-CoA <=> Crotonoyl-CoA. Butanoyl-CoA + FAD <=> FADH2 + Crotonoyl-CoA (R01175, EC 1.3.8.7). Catalysed by acyl-CoA dehydrogenase: EOK75_00190, EOK75_06640, EOK75_14585, EOK75_18785.
Step 26: Crotonoyl-CoA <=> (S)-3-Hydroxybutanoyl-CoA. (S)-3-Hydroxybutanoyl-CoA <=> Crotonoyl-CoA + H2O (R03026, EC 4.2.1.150, 4.2.1.17). Catalysed by short-chain-enoyl-CoA hydratase: EOK75_05820; 3-hydroxyacyl-CoA dehydrogenase / enoyl-CoA hydratase / 3-hydroxybutyryl-CoA epimerase: EOK75_15510.
Step 27: (S)-3-Hydroxybutanoyl-CoA <=> Acetoacetyl-CoA. (S)-3-Hydroxybutanoyl-CoA + NAD+ <=> Acetoacetyl-CoA + NADH + H+ (R01975, EC 1.1.1.35). Catalysed by 3-hydroxyacyl-CoA dehydrogenase / enoyl-CoA hydratase / 3-hydroxybutyryl-CoA epimerase: EOK75_15510; 3-hydroxyacyl-CoA dehydrogenase: EOK75_00165, EOK75_12330.
Step 28: Acetoacetyl-CoA <=> Acetyl-CoA. Reaction R00238 (EOK75_07855, EOK75_08220, EOK75_11245, EOK75_15505), as in step 1 of module M00373.

## 3-Hydroxypropionate bi-cycle (module M00376, partly present)
Step 1: Acetyl-CoA <=> Malonyl-CoA. Reaction R00742 (accC, EOK75_09615, EOK75_09850, EOK75_13395), as in step 1 of module M00082.
Step 2: Malonyl-CoA <=> 3-Oxopropanoate. Reaction R00740. No gene is listed for this step.
Step 3: 3-Oxopropanoate <=> 3-Hydroxypropanoate. 3-Hydroxypropanoate + NADP+ <=> 3-Oxopropanoate + NADPH + H+ (R09289, EC 1.1.1.-). Catalysed by 3-hydroxy acid dehydrogenase / malonic semialdehyde reductase: EOK75_12280.
Step 4: 3-Hydroxypropanoate <=> 3-Hydroxypropionyl-CoA. Reaction R09286. No gene is listed for this step.
Step 5: 3-Hydroxypropionyl-CoA <=> Propenoyl-CoA. 3-Hydroxypropionyl-CoA <=> Propenoyl-CoA + H2O (R03045, EC 4.2.1.17). Catalysed by 3-hydroxyacyl-CoA dehydrogenase / enoyl-CoA hydratase / 3-hydroxybutyryl-CoA epimerase: EOK75_15510.
Step 6: Propenoyl-CoA <=> Propanoyl-CoA. Propanoyl-CoA + NADP+ <=> Propenoyl-CoA + NADPH + H+ (R00919, EC 1.3.1.-). Catalysed by acrylyl-CoA reductase (NADPH): EOK75_01220.
Step 7: Propanoyl-CoA <=> (S)-Methylmalonyl-CoA. Reaction R01859 (EOK75_00660, EOK75_00635), as in step 12 of module M00373.
Step 8: (S)-Methylmalonyl-CoA <=> (R)-Methylmalonyl-CoA. Reaction R02765 (mce), as in step 13 of module M00373.
Step 9: (R)-Methylmalonyl-CoA <=> Succinyl-CoA. Reaction R00833 (scpA), as in step 14 of module M00373.
Step 10: Succinyl-CoA <=> Succinate. Reaction R00406. No gene is listed for this step.
Step 11: Succinate <=> Fumarate. Reaction R02164 (EOK75_09370, EOK75_09350, sdhC, sdhD), as in step 8 of module M00009.
Step 12: Fumarate <=> (S)-Malate. Reaction R01082 (EOK75_16375, fumC), as in step 9 of module M00009.
Step 13: (S)-Malate <=> L-Malyl-CoA. Reaction R00406. No gene is listed for this step.
Step 14: L-Malyl-CoA <=> Acetyl-CoA + Glyoxylate. Reaction R00473 (EOK75_09010), as in step 10 of module M00373.
Step 15: From the product of step 6: Propanoyl-CoA <=> L-erythro-3-Methylmalyl-CoA. Reaction R00934 (EOK75_09010), as in step 9 of module M00373.
Step 16: L-erythro-3-Methylmalyl-CoA <=> 2-Methylfumaryl-CoA. Reaction R05076 (EOK75_09385), as in step 8 of module M00373.
Step 17: 2-Methylfumaryl-CoA <=> 3-Methylfumaryl-CoA. Reaction R09283. No gene is listed for this step.
Step 18: 3-Methylfumaryl-CoA <=> (3S)-Citramalyl-CoA. Reaction R09282. No gene is listed for this step.
Step 19: (3S)-Citramalyl-CoA <=> Acetyl-CoA + Pyruvate (R00237, EC 4.1.3.25). Catalysed by malyl-CoA/(S)-citramalyl-CoA lyase: EOK75_09010.

## Reductive pentose phosphate cycle (Calvin cycle) (module M00165, partly present)
Step 1: CO2 + D-Ribulose 1,5-bisphosphate <=> 3-Phospho-D-glycerate. Reaction R00024. No gene is listed for this step.
Step 2: 3-Phospho-D-glycerate <=> 3-Phospho-D-glyceroyl phosphate. Reaction R01512 (EOK75_01640), as in step 4 of module M00003.
Step 3: 3-Phospho-D-glyceroyl phosphate <=> D-Glyceraldehyde 3-phosphate. Reaction R01061 (EOK75_11800, gap), as in step 5 of module M00003.
Step 4: D-Glyceraldehyde 3-phosphate <=> Glycerone phosphate. Reaction R01015 (EOK75_13845), as in step 6 of module M00003.
Step 5: D-Glyceraldehyde 3-phosphate + Glycerone phosphate <=> D-Fructose 1,6-bisphosphate. Reaction R01068 (EOK75_01635, EOK75_09530), as in step 7 of module M00003.
Step 6: D-Fructose 1,6-bisphosphate <=> D-Fructose 6-phosphate. Reaction R00762 (glpX), as in step 8 of module M00003.
Step 7: D-Fructose 6-phosphate + D-Glyceraldehyde 3-phosphate <=> D-Erythrose 4-phosphate + D-Xylulose 5-phosphate. Reaction R01067 (tkt), as in step 8 of module M00004.
Step 8: D-Erythrose 4-phosphate + Glycerone phosphate <=> Sedoheptulose 1,7-bisphosphate. Sedoheptulose 1,7-bisphosphate <=> Glycerone phosphate + D-Erythrose 4-phosphate (R01829, EC 4.1.2.13). Catalysed by fructose-bisphosphate aldolase, class I: EOK75_01635; fructose-bisphosphate aldolase, class II: EOK75_09530.
Step 9: From the product of step 7: D-Erythrose 4-phosphate + D-Fructose 6-phosphate <=> Sedoheptulose 7-phosphate + D-Glyceraldehyde 3-phosphate. Reaction R08575 (fsa), as in step 7 of module M00004.
Step 10: From the product of step 8: Sedoheptulose 1,7-bisphosphate <=> Sedoheptulose 7-phosphate. Sedoheptulose 1,7-bisphosphate + H2O <=> Sedoheptulose 7-phosphate + Orthophosphate (R01845, EC 3.1.3.11, 3.1.3.37). Catalysed by fructose-1,6-bisphosphatase II / sedoheptulose-1,7-bisphosphatase: glpX.
Step 11: Sedoheptulose 7-phosphate + D-Glyceraldehyde 3-phosphate <=> D-Ribose 5-phosphate + D-Xylulose 5-phosphate. Reaction R01641 (tkt), as in step 6 of module M00004.
Step 12: D-Ribose 5-phosphate <=> D-Ribulose 5-phosphate. Reaction R01056 (rpiA), as in step 5 of module M00004.
Step 13: From the product of step 11: D-Xylulose 5-phosphate <=> D-Ribulose 5-phosphate. Reaction R01529 (EOK75_15540), as in step 4 of module M00004.
Step 14: D-Ribulose 5-phosphate <=> D-Ribulose 1,5-bisphosphate. Reaction R01523. No gene is listed for this step.

## Cobalamin biosynthesis, anaerobic, uroporphyrinogen III => sirohydrochlorin => cobyrinate a,c-diamide (module M00924, partly present)
Step 1: Uroporphyrinogen III <=> Precorrin 2. Reaction R03194 (cobA), as in step 1 of module M00925.
Step 2: Precorrin 2 <=> Sirohydrochlorin. Reaction R03947. No gene is listed for this step.
Step 3: Sirohydrochlorin <=> Cobalt-sirohydrochlorin. Reaction R05807. No gene is listed for this step.
Step 4: Cobalt-sirohydrochlorin <=> Cobalt-factor III. Cobalt-sirohydrochlorin + S-Adenosyl-L-methionine <=> Cobalt-factor III + S-Adenosyl-L-homocysteine (R05808, EC 2.1.1.151). Catalysed by precorrin-2/cobalt-factor-2 C20-methyltransferase: cobI.
Step 5: Cobalt-factor III <=> Cobalt-precorrin 4. S-Adenosyl-L-methionine + Cobalt-factor III + Reduced acceptor <=> S-Adenosyl-L-homocysteine + Cobalt-precorrin 4 + Acceptor (R11580, EC 2.1.1.272). Catalysed by precorrin-3B C17-methyltransferase / cobalt-factor III methyltransferase: cobJ.
Step 6: Cobalt-precorrin 4 <=> Cobalt-precorrin 5A. Cobalt-precorrin 4 + S-Adenosyl-L-methionine <=> Cobalt-precorrin 5A + S-Adenosyl-L-homocysteine (R05810, EC 2.1.1.271). Catalysed by precorrin-4/cobalt-precorrin-4 C11-methyltransferase: cobM.
Step 7: Cobalt-precorrin 5A <=> Cobalt-precorrin 5B. Cobalt-precorrin 5A + H2O <=> Cobalt-precorrin 5B + Acetaldehyde (R07772, EC 3.7.1.12). Catalysed by cobalt-precorrin 5A hydrolase: EOK75_19645.
Step 8: Cobalt-precorrin 5B <=> Cobalt-precorrin 6. Reaction R07773. No gene is listed for this step.
Step 9: Cobalt-precorrin 6 <=> Cobalt-dihydro-precorrin 6. Cobalt-precorrin 6 + NADH + H+ <=> Cobalt-dihydro-precorrin 6 + NAD+ (R05812, EC 1.3.1.106). Catalysed by precorrin-6A/cobalt-precorrin-6A reductase: EOK75_19655.
Step 10: Cobalt-dihydro-precorrin 6 <=> Cobalt-precorrin 7. Cobalt-dihydro-precorrin 6 + S-Adenosyl-L-methionine <=> Cobalt-precorrin 7 + S-Adenosyl-L-homocysteine + CO2 (R07774, EC 2.1.1.196). Catalysed by precorrin-6B C5,15-methyltransferase / cobalt-precorrin-6B C5,C15-methyltransferase: cbiE.
Step 11: Cobalt-precorrin 7 <=> Cobalt-precorrin 8. Cobalt-precorrin 7 + S-Adenosyl-L-methionine <=> Cobalt-precorrin 8 + S-Adenosyl-L-homocysteine (R07775, EC 2.1.1.289). Catalysed by precorrin-6B C5,15-methyltransferase / cobalt-precorrin-6B C5,C15-methyltransferase: cbiE.
Step 12: Cobalt-precorrin 8 <=> Cobyrinate (R05814, EC 5.4.99.60). Catalysed by precorrin-8X/cobalt-precorrin-8 methylmutase: EOK75_19670.
Step 13: Cobyrinate <=> Cob(II)yrinate a,c diamide. Cobyrinate + 2 L-Glutamine + 2 ATP + 2 H2O <=> Cob(II)yrinate a,c diamide + 2 L-Glutamate + 2 ADP + 2 Orthophosphate (R05815, EC 6.3.5.11). Catalysed by cobyrinic acid a,c-diamide synthase: EOK75_19635.

## Tetrahydrofolate biosynthesis, GTP => THF (module M00126, partly present)
Step 1: GTP <=> Formamidopyrimidine nucleoside triphosphate. GTP + H2O <=> Formamidopyrimidine nucleoside triphosphate (R00428, EC 3.5.4.16). Catalysed by GTP cyclohydrolase IB: EOK75_15020.
Step 2: Formamidopyrimidine nucleoside triphosphate <=> 2,5-Diaminopyrimidine nucleoside triphosphate. Formamidopyrimidine nucleoside triphosphate + H2O <=> 2,5-Diaminopyrimidine nucleoside triphosphate + Formate (R05046, EC 3.5.4.16). Catalysed by GTP cyclohydrolase IB: EOK75_15020.
Step 3: 2,5-Diaminopyrimidine nucleoside triphosphate <=> 2,5-Diamino-6-(5'-triphosphoryl-3',4'-trihydroxy-2'-oxopentyl)-amino-4-oxopyrimidine (R05048, EC 3.5.4.16). Catalysed by GTP cyclohydrolase IB: EOK75_15020.
Step 4: 2,5-Diamino-6-(5'-triphosphoryl-3',4'-trihydroxy-2'-oxopentyl)-amino-4-oxopyrimidine <=> 7,8-Dihydroneopterin 3'-triphosphate. 7,8-Dihydroneopterin 3'-triphosphate + H2O <=> 2,5-Diamino-6-(5'-triphosphoryl-3',4'-trihydroxy-2'-oxopentyl)-amino-4-oxopyrimidine (R04639, EC 3.5.4.16). Catalysed by GTP cyclohydrolase IB: EOK75_15020.
Step 5: 7,8-Dihydroneopterin 3'-triphosphate <=> Dihydroneopterin phosphate. Reaction R04638. No gene is listed for this step.
Step 6: Dihydroneopterin phosphate <=> 7,8-Dihydroneopterin. Reaction R04621. No gene is listed for this step.
Step 7: 7,8-Dihydroneopterin <=> 6-(Hydroxymethyl)-7,8-dihydropterin. 7,8-Dihydroneopterin <=> Glycolaldehyde + 6-(Hydroxymethyl)-7,8-dihydropterin (R03504, EC 4.1.2.25). Catalysed by 7,8-dihydroneopterin aldolase/epimerase/oxygenase: EOK75_14450.
Step 8: 6-(Hydroxymethyl)-7,8-dihydropterin <=> 6-Hydroxymethyl-7,8-dihydropterin diphosphate. ATP + 6-(Hydroxymethyl)-7,8-dihydropterin <=> AMP + 6-Hydroxymethyl-7,8-dihydropterin diphosphate (R03503, EC 2.7.6.3). Catalysed by 2-amino-4-hydroxy-6-hydroxymethyldihydropteridine diphosphokinase: folK (EOK75_15265).
Step 9: From the product of step 7: 6-(Hydroxymethyl)-7,8-dihydropterin <=> Dihydropteroate. 6-(Hydroxymethyl)-7,8-dihydropterin + 4-Aminobenzoate <=> Dihydropteroate + H2O (R03066, EC 2.5.1.15). Catalysed by dihydropteroate synthase: folP (EOK75_14445).
Step 10: From the product of step 8: 6-Hydroxymethyl-7,8-dihydropterin diphosphate <=> Dihydropteroate. 6-Hydroxymethyl-7,8-dihydropterin diphosphate + 4-Aminobenzoate <=> Diphosphate + Dihydropteroate (R03067, EC 2.5.1.15). Catalysed by dihydropteroate synthase: folP.
Step 11: Dihydropteroate <=> Dihydrofolate. ATP + Dihydropteroate + L-Glutamate <=> ADP + Orthophosphate + Dihydrofolate (R02237, EC 6.3.2.12, 6.3.2.17). Catalysed by dihydrofolate synthase / folylpolyglutamate synthase: EOK75_09845.
Step 12: Dihydrofolate <=> Tetrahydrofolate. Reaction R00936 or R00939. No gene is listed for this step.

## Histidine biosynthesis, PRPP => histidine (module M00026, partly present)
Step 1: 5-Phospho-alpha-D-ribose 1-diphosphate <=> 1-(5-Phospho-D-ribosyl)-ATP. 1-(5-Phospho-D-ribosyl)-ATP + Diphosphate <=> ATP + 5-Phospho-alpha-D-ribose 1-diphosphate (R01071, EC 2.4.2.17). Catalysed by ATP phosphoribosyltransferase: EOK75_17045; ATP phosphoribosyltransferase regulatory subunit: EOK75_17050.
